Peroxisome - Cupriavidus sp. ISTL7
KEGG pathway cupr04146
Organism: Cupriavidus sp. ISTL7 (Prokaryotes > Bacteria > Betaproteobacteria > Cupriavidus)
The steps and any description are KEGG's general ones. This genome's genes are matched to them by orthology.
Only part of this genome's gene assignments is listed here.
Class: Cellular Processes > Transport and catabolism

## Genes
- icd (IC580_11765): NADP-dependent isocitrate dehydrogenase [K00031; EC 1.1.1.42]
- IC580_01230: AMP-binding protein [K01897; EC 6.2.1.3]
